One subsystem of AGORA2 Acinetobacter baumannii AB 1582 8, a genome-scale metabolic model of Acinetobacter baumannii AB 1582 8, version 2.01: 3 reactions and 2 genes.

- Dimethylallyl diphosphate + Isopentenyl diphosphate → Geranyl diphosphate + Diphosphate in the cytosol. Dimethylallyltranstransferase (EC 2.5.1.1), encoded by B741_RS0113735 and unknown genes. Rhea 22411; KEGG R01658; MetaNetX MNXR97512.
- Geranyl diphosphate + Isopentenyl diphosphate → Farnesyl diphosphate + Diphosphate in the cytosol. Geranyltranstransferase (EC 2.5.1.10), encoded by unknown genes and B741_RS0113735. Rhea 19364; KEGG R02003; MetaNetX MNXR99634.
- Farnesyl diphosphate + Isopentenyl diphosphate → Diphosphate + trans,trans,cis-Geranylgeranyl diphosphate in the cytosol. Farnesyltranstransferase (Trans, Trans, Cis-Geranylgeranyl Diphosphate-Generating) (EC 2.5.1.-), encoded by B741_RS0102065. MetaNetX MNXR99666.

Genes: B741_RS0113735, B741_RS0102065

Subsystem: Cholesterol metabolism